Pathway: beta-Lactam resistance - Rhizobium sp. S41
KEGG pathway rhv01501
Organism: Rhizobium sp. S41 (Prokaryotes > Bacteria > Alphaproteobacteria > Rhizobium)
Genes are placed on KEGG's reference pathway by orthology. The organism may not use every step.
Class: Human Diseases > Drug resistance: antimicrobial

Interactions and regulation (reference wiring, genes placed by orthology)
* Key: -> activation, -| inhibition, => induced expression, =| repressed expression, --- binding, -+- dissociation, ..> indirect effect, -/- lost interaction, ... state change.
* UDPMurNAc(oyl-L-Ala-D-gamma-Glu-L-Lys-D-Ala-D-Ala) -| BA939_26650 [ampR]
* BA939_26650 [ampR] =| BA939_26655 [ampC]
* BA939_03155 [nagZ] -| BA939_26650 [ampR] (indirect effect)
* BA939_26655 [ampC] -| beta-Lactam antibiotics
* beta-Lactam antibiotics -| BA939_01485 [mrcA]/BA939_09240 [mrcA]/BA939_13870 [mrcA]; BA939_00220 [ftsI]/BA939_04990 [ftsI]; the complex of BA939_04790 [acrB] group (BA939_04790 [acrB], BA939_06385 [acrB], BA939_07370 [acrB], BA939_26090 [acrB]) + BA939_04795 [acrA] group (BA939_04795 [acrA], BA939_06380 [acrA], BA939_07365 [acrA], BA939_26085 [acrA])
* beta-Lactam antibiotics -> BA939_21390 [oppA] group (BA939_21390 [oppA], BA939_21395 [oppB], BA939_21400 [oppC], BA939_21405 [oppF]) (indirect effect)
* BA939_21390 [oppA] group -> BA939_03155 [nagZ] (indirect effect)
* BA939_13880 [oxa] -| beta-Lactam antibiotics
* BA939_18850 [penP] -| beta-Lactam antibiotics

Genes
* BA939_03155: beta-hexosaminidase [K01207; EC 3.2.1.52]
* BA939_26650: LysR family transcriptional regulator [K17850]
* BA939_26655: class C beta-lactamase [K01467; EC 3.5.2.6]
* BA939_21390: ABC transporter substrate-binding protein [K15580]
* BA939_21395: ABC transporter [K15581]
* BA939_21400: peptide ABC transporter permease [K15582]
* BA939_21405: microcin ABC transporter ATP-binding protein [K10823]
* BA939_18850: serine hydrolase [K17836; EC 3.5.2.6]
* BA939_04795: efflux transporter periplasmic adaptor subunit [K03585]
* BA939_06380: efflux transporter periplasmic adaptor subunit [K03585]
* BA939_07365: efflux transporter periplasmic adaptor subunit [K03585]
* BA939_26085: efflux transporter periplasmic adaptor subunit [K03585]
* BA939_04790: multidrug transporter AcrB [K18138]
* BA939_06385: ABC transporter permease [K18138]
* BA939_07370: multidrug efflux RND transporter permease [K18138]
* BA939_26090: multidrug efflux RND transporter permease subunit [K18138]
* BA939_21140: two-component sensor histidine kinase [K18143; EC 2.7.13.3]
* BA939_21135: DNA-binding response regulator [K18144]
* BA939_01485: penicillin-binding protein [K05366; EC 2.4.99.28, 3.4.16.4]
* BA939_09240: penicillin-binding protein [K05366; EC 2.4.99.28, 3.4.16.4]
* BA939_13870: penicillin-binding protein [K05366; EC 2.4.99.28, 3.4.16.4]
* BA939_00220: cell division protein [K03587; EC 3.4.16.4]
* BA939_04990: cell division protein [K03587; EC 3.4.16.4]
* BA939_13880: class D beta-lactamase [K17838; EC 3.5.2.6]
